One subsystem of AGORA2 Escherichia coli KTE186, a genome-scale metabolic model of Escherichia coli KTE186, version 2.01: 15 reactions and 24 genes.

1. 4-amino-5-hydroxymethyl-2-methylpyrimidine synthetase
   5-amino-1-(5-phospho-D-ribosyl)imidazole + H2O → 4-Amino-5-hydroxymethyl-2-methylpyrimidine + glycolaldehyde + 0.5 O2 + phosphate  (cytosol)
   Genes: A13I_RS14590

2. hydroxymethylpyrimidine kinase (ATP), EC 2.7.1.49
   4-Amino-5-hydroxymethyl-2-methylpyrimidine + ATP → 4-Amino-2-methyl-5-phosphomethylpyrimidine + ADP + H+  (cytosol)
   Genes: A13I_RS01015

3. phosphomethylpyrimidine kinase, EC 2.7.4.7
   4-Amino-2-methyl-5-phosphomethylpyrimidine + ATP → 2-Methyl-4-amino-5-hydroxymethylpyrimidine diphosphate + ADP  (cytosol)
   Genes: 1181732.3.5017_18.peg

4. thiamine-phosphate diphosphorylase, EC 2.5.1.3
   2-Methyl-4-amino-5-hydroxymethylpyrimidine diphosphate + 4-Methyl-5-(2-phosphoethyl)-thiazole + H+ → Diphosphate + Thiamin monophosphate  (cytosol)
   Genes: A13I_RS14595

5. Thiamin Phosphatase, EC 3.1.3.1, 3.1.3.100, 3.1.3.2
   H2O + Thiamin monophosphate → phosphate + Thiamin  (cytosol)
   Genes: WP_001298457.1

6. thiamine kinase, EC 2.7.1.89
   ATP + Thiamin → ADP + H+ + Thiamin monophosphate  (cytosol)
   Genes: (WP_001116599.1 or A13I_RS06160) or WP_001030545.1

7. thiamine-phosphate kinase, EC 2.7.4.16
   ATP + Thiamin monophosphate → ADP + Thiamine diphosphate  (cytosol)
   Genes: A13I_RS10075 or WP_000742109.1

8. Thiamine-phosphate diphosphorylase
   2-Methyl-4-amino-5-hydroxymethylpyrimidine diphosphate + 4-Methyl-5-[2-(phosphonooxy)ethyl]-1,3-thiazole-2-carboxylate + 2 H+ ⇌ CO2 + Diphosphate + Thiamin monophosphate  (cytosol)
   Genes: 1181732.3.2115_5.peg

9. thiaminase, EC 3.5.99.2
   H2O + Thiamin → 4-Amino-5-hydroxymethyl-2-methylpyrimidine + 4-Methyl-5-(2-hydroxyethyl)-thiazole + H+  (cytosol)
   Genes: WP_001237072.1 or A13I_RS09040 or WP_000766886.1

10. hydroxyethylthiazole kinase, EC 2.7.1.50
   4-Methyl-5-(2-hydroxyethyl)-thiazole + ATP → 4-Methyl-5-(2-phosphoethyl)-thiazole + ADP + H+  (cytosol)
   Genes: WP_001195619.1 or A13I_RS01010

11. 4-amino-2-methyl-5-phosphomethylpyrimidine synthetase
   5-amino-1-(5-phospho-D-ribosyl)imidazole + H2O + NAD+ → 4-Amino-2-methyl-5-phosphomethylpyrimidine + 2 Formate + 3 H+ + NADH  (cytosol)

12. 4-amino-2-methyl-5-phosphomethylpyrimidine synthetase
   5-amino-1-(5-phospho-D-ribosyl)imidazole + S-Adenosyl-L-methionine → 4-Amino-2-methyl-5-phosphomethylpyrimidine + carbon monoxide + 5-Deoxyadenosine + Formate + 2 H+ + L-methionine  (cytosol)
   Genes: 1181732.3.2116_16.peg

13. tRNA uracil 4-sulfurtransferase
   Adenylyl-[ThiS protein] + S-sulfanylcysteine-[IscS protein] + NADPH ⇌ AMP + HS-[IscS protein] + NADP+ + Thiocarboxy-[ThiS protein]  (cytosol)
   Genes: 1181732.3.3112_15.peg

14. Thiazole synthase
   1-deoxy-D-xylulose 5-phosphate + Iminoglycine + Thiocarboxy-[ThiS protein] ⇌ 2-[(2R,5Z)-2-Carboxy-4-methylthiazol-5(2H)-ylidene]ethyl phosphate + 2 H2O + H+ + [ThiS protein]  (cytosol)
   Genes: 1181732.3.2112.peg

15. thiazole phosphate synthesis
   ATP + L-cysteine + 1-deoxy-D-xylulose 5-phosphate + L-tyrosine → 4-Hydroxy-benzyl alcohol + 4-Methyl-5-(2-phosphoethyl)-thiazole + L-alanine + AMP + CO2 + H2O + H+ + Diphosphate  (cytosol)
   Genes: A13I_RS14610 and unknown gene and A13I_RS14600 and unknown gene and (A13I_RS14605 or WP_001166250.1) and WP_000144575.1

Genes: A13I_RS14590, 1181732.3.2116_16.peg, 1181732.3.2112.peg, WP_001195619.1, A13I_RS01010, A13I_RS01015, 1181732.3.5017_18.peg, 1181732.3.3112_15.peg, WP_001298457.1, A13I_RS14610, A13I_RS14600, A13I_RS14605, WP_001166250.1, WP_000144575.1, WP_001116599.1, A13I_RS06160, WP_001030545.1, WP_001237072.1, A13I_RS09040, WP_000766886.1, A13I_RS10075, WP_000742109.1, A13I_RS14595, 1181732.3.2115_5.peg

Subsystem: Thiamine metabolism